Arginine and proline metabolism in Limosilactobacillus reuteri
Subsystem of Lactobacillus reuteri strain 111b (Tjmoutinho/Lactobacillus), a genome-scale metabolic model of Limosilactobacillus reuteri. It holds 16 reactions and 11 genes.
The model file names no subsystems; reactions are grouped by the subsystem or pathway that their identifiers have in BiGG, VMH, KEGG or MetaCyc, so a group may be only a fragment of its pathway.

reaction | equation | compartment | EC | gene rule | PMID
rxn00179_c: ATP:L-glutamate 5-phosphotransferase | ATP + L-Glutamate <-> ADP + L-Glutamyl 5-phosphate | cytosol | 2.7.2.11 | 1598_._333_._peg_._466 | -
rxn02373_c: L-glutamate-5-semialdehyde:NADP+ 5-oxidoreductase (phosphorylating) | NADPH + H+ + L-Glutamyl 5-phosphate -> NADP + Phosphate + L-Glutamate5-semialdehyde | cytosol | 1.2.1.41 | 1598_._333_._peg_._465 | -
rxn02374_c: L-glutamate 5-semialdehyde dehydratase (spontaneous) | L-Glutamate5-semialdehyde -> H2O + H+ + 1-Pyrroline-5-carboxylate | cytosol | - | - | -
rxn00931_c: L-Proline:NADP+ 5-oxidoreductase | NADP + L-Proline <-> NADPH + 2 H+ + 1-Pyrroline-5-carboxylate | cytosol | 1.5.1.2 | 1598_._333_._peg_._1333 or 1598_._333_._peg_._464 | -
rxn00929_c: L-Proline:NAD+ 5-oxidoreductase | NAD + L-Proline <-> NADH + 2 H+ + 1-Pyrroline-5-carboxylate | cytosol | 1.5.1.2 | 1598_._333_._peg_._1333 or 1598_._333_._peg_._464 | -
rxn00467_c: L-Ornithine:2-oxo-acid aminotransferase | L-Glutamate + L-Glutamate5-semialdehyde -> 2-Oxoglutarate + Ornithine | cytosol | 2.6.1.13 | - | -
rxn00470_c: L-ornithine carboxy-lyase (putrescine-forming) | Ornithine + H+ -> CO2 + Putrescine | cytosol | 4.1.1.17 | 1598_._333_._peg_._797 | -
rxn00469_c: N2-Acetyl-L-ornithine amidohydrolase | H2O + N-Acetylornithine <-> Acetate + Ornithine | cytosol | 3.5.1.14, 3.5.1.16 | 1598_._333_._peg_._674 | -
rxn01019_c: Carbamoyl-phosphate:L-ornithine carbamoyltransferase | Ornithine + Carbamoylphosphate -> Phosphate + H+ + Citrulline | cytosol | 2.1.3.3 | 1598_._333_._peg_._1271 | -
rxn05127_c: gamma-glutamyl-gamma aminobutyric acid dehydrogenase | H2O + NADP + gamma-glutamyl-gamma-butyraldehyde -> NADPH + 2 H+ + gamma-Glutamyl-GABA | cytosol | 1.2.1.- | 1598_._333_._peg_._803 | -
rxn00395_c: L-Arginine iminohydrolase | H2O + L-Arginine -> NH3 + Citrulline | cytosol | 3.5.3.6 | 1598_._333_._peg_._1255 or 1598_._333_._peg_._1255 | -
rxn02275_c: 4-Guanidinobutanamide amidohydrolase | H2O + 4-Guanidinobutanamide -> NH3 + 4-Guanidinobutanoate | cytosol | 3.5.1.4 | 1598_._333_._peg_._467 | -
rxn01462_c: 4-Guanidinobutanoate amidinohydrolase | H2O + 4-Guanidinobutanoate <-> Urea + GABA | cytosol | 3.5.3.7 | 1598_._333_._peg_._1924 | -
rxn01851_c: 4-aminobutanal:NAD+ 1-oxidoreductase | H2O + NAD + 4-Aminobutanal -> NADH + 2 H+ + GABA | cytosol | 1.2.1.-, 1.2.1.19, 1.2.1.3 | 1598_._333_._peg_._803 | -
rxn05126_c: rxn05126 | H2O + NAD + gamma-glutamyl-gamma-butyraldehyde -> NADH + 2 H+ + gamma-Glutamyl-GABA | cytosol | 1.2.1.- | 1598_._333_._peg_._803 | -
rxn02927_c: N2-succinyl-L-arginine iminohydrolase (decarboxylating) | 2 H2O + 2 H+ + N2-Succinyl-L-arginine -> CO2 + 2 NH3 + N2-Succinyl-L-ornithine | cytosol | 2.6.1.69, 3.5.3.23 | 1598_._333_._peg_._1255 | -

Genes: 1598_._333_._peg_._466, 1598_._333_._peg_._797, 1598_._333_._peg_._803, 1598_._333_._peg_._1255, 1598_._333_._peg_._467, 1598_._333_._peg_._1924, 1598_._333_._peg_._1333, 1598_._333_._peg_._464, 1598_._333_._peg_._674, 1598_._333_._peg_._465, 1598_._333_._peg_._1271